AGORA2 Bacillus thuringiensis serovar monterrey BGSC 4AJ1, a genome-scale metabolic model of Bacillus thuringiensis serovar monterrey BGSC 4AJ1: subsystems with one or two reactions

- 2-Hydroxymuconate ⇌ 4-Oxalocrotonate in the cytosol. 4-oxalocrotonate tautomerase (EC 5.3.2.6), encoded by BTHUR0007_RS26680.
Subsystem: Benzoate degradation

- 3-hydroxypropanoyl-CoA(4-) ⇌ H2O + acryloyl-CoA(4-) in the cytosol. 3-Hydroxypropionyl-CoA hydro-lyase, encoded by BTHUR0007_RS21440.
Subsystem: Carbon fixation pathways in prokaryotes

- 4-nitrophenyl phosphate(2-) + H2O → H+ + phosphate + 4-Hydroxynitrobenzene, p-Nitrophenol in the cytosol. 4-Nitrophenyl phosphate phosphohydrolase (EC 3.1.3.1, 3.1.3.2, 3.1.3.41), encoded by BTHUR0007_RS14085 or BTHUR0007_RS21385.
- Benzamide + H2O → benzoate + Ammonium in the cytosol. Acylamide aminohydrolase (EC 3.5.1.4), encoded by BTHUR0007_RS19795.
Subsystem: Aminobenzoate degradation

- (2-Aminoethyl)phosphonate + Pyruvate → L-alanine + Phosphonoacetaldehyde in the cytosol. 2 aminoethylphosphonate pyruvate transaminase (EC 2.6.1.37), encoded by BTHUR0007_RS06340.
Subsystem: Phosphonate and phosphinate metabolism

- L-cysteinylglycine + H2O → L-cysteine + Glycine in the cytosol. Alanyl Aminopeptidase (Cys-Gly) (EC 3.4.11.1, 3.4.11.2, 3.4.11.23, 3.4.13.-, 3.4.13.18), encoded by (BTHUR0007_RS00455 or BTHUR0007_RS07560 or BTHUR0007_RS26575) or BTHUR0007_RS24805 or (BTHUR0007_RS20635 or BTHUR0007_RS18970) or BTHUR0007_RS11655.
- L-cysteinylglycine + L-glutamate → Reduced glutathione + H2O in the cytosol. Gamma-glutamyltransferase (EC 2.3.2.2), no gene assigned.
Subsystem: Glutathione metabolism

- 4 H+ [cytosol] + 0.5 O2 [cytosol] + Ubiquinol-8 [cytosol] → H2O [cytosol] + 4 H+ [extracellular space] + Ubiquinone-8 [cytosol]. Cytochrome Cbb3 oxidase (Ubiquinol) (EC 1.10.3.10), encoded by 527022.3.6676_8.peg or 527022.3.6677_7.peg or 527022.3.6678_6.peg or 527022.3.6679_5.peg.
- H2O + Diphosphate → H+ + 2 phosphate in the cytosol. Inorganic Diphosphatase (EC 3.6.1.1), encoded by BTHUR0007_RS13270.
Subsystem: Oxidative phosphorylation

- dTTP + D-Glucose 1-phosphate + H+ → dTDP-glucose(2-) + Diphosphate in the cytosol. Glucose-1-Phosphate Thymidylyltransferase (EC 2.7.7.24), encoded by BTHUR0007_RS05835 or BTHUR0007_RS11795.
- dTDP-glucose(2-) → dTDP-4-dehydro-6-deoxy-alpha-D-glucose(2-) + H2O in the cytosol. DTDPglucose 4, 6-Dehydratase (EC 4.2.1.46), encoded by BTHUR0007_RS02345 or BTHUR0007_RS11785 or BTHUR0007_RS05845.
Subsystem: Nucleotide sugar metabolism

- H2O + Lactulose → D-Fructose + D-Galactose in the cytosol. B-galactosidase (Lactulose), encoded by 527022.3.3232_15.peg.
Subsystem: Heparan sulfate degradation

- L-Glutamyl-tRNA(Glu) + H+ + NADPH → L-Glutamate 1-semialdehyde + NADP+ + tRNA (Glu) in the cytosol. glutamyl-tRNA reductase (EC 1.2.1.70), encoded by BTHUR0007_RS21775.
- ATP + L-glutamate + tRNA (Glu) → AMP + L-Glutamyl-tRNA(Glu) + Diphosphate in the cytosol. Glutamyl-tRNA synthetase (EC 6.1.1.17), encoded by BTHUR0007_RS00680.
Subsystem: tRNA Charging

- D-Glycero-D-manno-heptose 1,7-bisphosphate + H2O → D-Glycero-D-manno-heptose 1-phosphate + phosphate in the cytosol. D-glycero-D-manno-heptose 1,7-bisphosphate phosphatase (EC 3.1.3.82, 3.1.3.83), encoded by BTHUR0007_RS31000 or BTHUR0007_RS10430.
- dTDP-4-dehydro-6-deoxy-L-mannose(2-) + H+ + NADPH ⇌ dTDP-L-rhamnose + NADP+ in the cytosol. dTDP-4-dehydrorhamnose reductase, reversible (EC 1.1.1.133), encoded by BTHUR0007_RS05850 or BTHUR0007_RS11780.
Subsystem: Lipopolysaccharide biosynthesis

- L-ascorbate + H+ ⇌ L-xylo-Hexulonolactone in the cytosol. L-gulono-1,4-lactone oxidase (EC 1.1.3.8), encoded by BTHUR0007_RS03265.
- L-gulono-1,4-lactone + O2 → Hydrogen peroxide + L-xylo-Hexulonolactone in the cytosol. L-gulono-1,4-lactone oxidase (EC 1.1.3.8), encoded by BTHUR0007_RS03265.
Subsystem: Ascorbate and aldarate metabolism

- CO2 + H2O ⇌ H+ + Bicarbonate in the cytosol. Carboxylic Acid Dissociation (EC 4.2.1.1), encoded by BTHUR0007_RS14935 or BTHUR0007_RS23830.
Subsystem: Miscellaneous

- H2O + selenomethionine ⇌ 2-Oxobutanoate + Methaneselenol + Ammonium in the cytosol. Cystathionine Gamma-Lyase (EC 4.4.1.1), encoded by 527022.3.663.peg.
Subsystem: Selenoamino acid metabolism

- H2O + Isochorismate → 2,3-Dihydro-2,3-dihydroxybenzoate + Pyruvate in the cytosol. isochorismatase (EC 3.3.2.1), encoded by BTHUR0007_RS01945 or BTHUR0007_RS15590 or BTHUR0007_RS08260 or BTHUR0007_RS21145 or BTHUR0007_RS13955 or BTHUR0007_RS13950.
- Isochorismate → Pyruvate + Salicylic acid, o-Hydroxybenzoic acid in the cytosol. Isochorismate pyruvate-lyase (salicylate-forming) (EC 4.1.99.-), encoded by BTHUR0007_RS20670.
Subsystem: Biosynthesis of siderophore group nonribosomal peptides

- Isopentenyl diphosphate ⇌ Dimethylallyl diphosphate in the cytosol. Isopentenyl-Diphosphate D-Isomerase (EC 5.3.3.2), encoded by BTHUR0007_RS07225.
Subsystem: Squalene and cholesterol synthesis

- NADH + 2 Nitric oxide + 2 O2 → H+ + NAD+ + 2 Nitrate in the cytosol. nitric oxide dioxygenase (EC 1.14.12.17), encoded by 527022.3.3826_87.peg or 527022.3.6492_87.peg.
- NADPH + 2 Nitric oxide + 2 O2 → H+ + NADP+ + 2 Nitrate in the cytosol. nitric oxide dioxygenase (EC 1.14.12.17), encoded by 527022.3.3826_87.peg or 527022.3.6492_87.peg.
Subsystem: Nitrogen metabolism

- 2-Methylnaphthalene + Fumarate → Naphthyl-2-methyl-succinic acid in the cytosol. Spore photoproduct lyase (EC 4.1.99.-), encoded by BTHUR0007_RS20670.
- Naphthyl-2-methyl-succinic acid + Succinyl-CoA ⇌ Naphthyl-2-methyl-succinyl-CoA + Succinate in the cytosol. Acetyl-CoA:acetoacetyl-CoA transferase, alpha subunit (EC 2.8.3.8) (EC 2.8.3.-), encoded by BTHUR0007_RS10755 and BTHUR0007_RS10760.
Subsystem: Naphthalene degradation

- H2O + Phosphonoacetaldehyde → Acetaldehyde + phosphate in the cytosol. phosphonoacetaldehyde hydrolase (EC 3.11.1.1), encoded by BTHUR0007_RS06335.
Subsystem: Aminophosphonate metabolism

- ATP + Lipoate ⇌ lipoyl-AMP(1-) + Diphosphate in the cytosol. RE1944 (EC 2.3.1.65), encoded by BTHUR0007_RS05355.
Subsystem: Lipoate metabolism

- H2O + Sucrose → D-Fructose + D-glucose in the cytosol. sucrose hydrolyzing enzyme (EC 3.2.1.26), encoded by BTHUR0007_RS19685.
Subsystem: Plant polysaccharide degradation

- 2-[(2R,5Z)-2-Carboxy-4-methylthiazol-5(2H)-ylidene]ethyl phosphate ⇌ 4-Methyl-5-[2-(phosphonooxy)ethyl]-1,3-thiazole-2-carboxylate in the cytosol. Thiazole tautomerase (TenI), encoded by 527022.3.2448_3.peg.
Subsystem: Zeatin biosynthesis

- H2O + Peptide-L-methionine + Oxidized thioredoxin ⇌ Peptide-L-methionine (R)-S-oxide + Reduced thioredoxin in the cytosol. Peptide-methionine thioredoxin-disulfide S-oxidoreductase, encoded by BTHUR0007_RS26970.
Subsystem: Others